Starch and sucrose metabolism in Pseudomonas aeruginosa NCGM2 S1
Subsystem of AGORA2 Pseudomonas aeruginosa NCGM2 S1, a genome-scale metabolic model of Pseudomonas aeruginosa NCGM2 S1, version 2.01. It holds 11 reactions and 6 genes.
Reactions are grouped by the subsystem they have in other AGORA2 strains.

reaction | equation | compartment | EC | gene rule | PMID
1,4-beta-D-Glucan glucohydrolase | cellobiose + Water => 2 D-glucose | cytoplasm | 3.2.1.21 | 1089456.5.peg.596 | -
beta-glucosidase (methyl-alpha-D-glucoside) | Water + alpha-Methyl-D-glucoside <=> D-glucose + methanol | cytoplasm | 3.2.1.21 | 1089456.5.peg.596 | -
beta-glucosidase | Water + beta-Methylglucoside <=> D-glucose + methanol | cytoplasm | 3.2.1.21 | 1089456.5.peg.596 | -
maltose trehalose isomerase | Trehalose <=> Maltose | cytoplasm | 5.4.99.16 | 1089456.5.peg.3113 | -
Amylomaltase (maltotriose) | Maltose + maltotriose => D-glucose + Maltotetraose | cytoplasm | 2.4.1.25 | 1089456.5.peg.3125 | -
Amylomaltase (maltotetraose) | Maltose + Maltotetraose => D-glucose + maltopentaose | cytoplasm | 2.4.1.25 | 1089456.5.peg.3125 | -
Amylomaltase (maltopentaose) | Maltose + maltopentaose => D-glucose + Maltohexaose | cytoplasm | 2.4.1.25 | 1089456.5.peg.3125 | -
Amylomaltase (maltohexaose) | Maltose + Maltohexaose => D-glucose + maltoheptaose | cytoplasm | 2.4.1.25 | 1089456.5.peg.3125 | -
Alpha, Alpha-Trehalase | Water + Trehalose => 2 D-glucose | cytoplasm | 3.2.1.28 | 1089456.5.peg.3409 | -
Glycogen phosphorylase | Glycogen + proton + hydrogenphosphate <=> D-Glucose 1-phosphate + glycogen(n-1) | cytoplasm | 2.4.1.1 | 1089456.5.peg.3103 | -
Glycogen synthase ADPGlc | ADP alpha-D-glucoside(2-) + glycogen(n-1) <=> ADP + Glycogen | cytoplasm | 2.4.1.21 | 1089456.5.peg.3127 | -

Genes: 1089456.5.peg.3125, 1089456.5.peg.596, 1089456.5.peg.3103, 1089456.5.peg.3127, 1089456.5.peg.3113, 1089456.5.peg.3409